One subsystem of Path2Models BMID000000141322, a genome-scale metabolic model of Rickettsia australis (strain Cutlack): 42 reactions and 7 genes.
The model assigns no subsystems; reactions are grouped by the KEGG pathway of their KEGG reaction, so a group may be only a fragment of its pathway. Arrows are two-way because the pipeline did not curate directions.

reaction | equation | compartment | EC | gene rule | PMID
R07765 | H(+) + NADH(2-) + (2E)-Octadecenoyl-[acp] <=> Octadecanoyl-[acyl-carrier protein] + NAD(+) | intracellular | 1.3.1.93 | MC5_05360 | -
Acyl-[acyl-carrier-protein],hydrogen-donor:oxygen oxidoreductase | Oleoyl-[acyl-carrier protein] + 2 H2O + an oxidized electron acceptor <=> Octadecanoyl-[acyl-carrier protein] + AH2 + dioxygen | intracellular | 1.14.19.2 | MC5_00500 | -
Hexadecanoyl-[acyl-carrier protein]:malonyl-CoA C-acyltransferase(decarboxylating, oxoacyl- and enoyl-reducing) | H(+) + NADH(2-) + trans-Hexadec-2-enoyl-[acp] <=> NAD(+) + palmitoyl-[acyl-carrier protein] | intracellular | 1.3.1.9, 2.3.1.86 | MC5_05360 | -
R07762 | CO(2) + 3-Oxostearoyl-[acp] + holo-[acyl-carrier protein] <=> carboxyacetyl-[acyl-carrier protein] + palmitoyl-[acyl-carrier protein] | intracellular | 2.3.1.179, 2.3.1.199, 2.3.1.41 | MC5_01920 | -
Hexadecanoyl-[acyl-carrier protein:malonyl-CoA C-acyltransferase(decarboxylating, oxoacyl- and enoyl-reducing and thioester-hydrolysing) | H(+) + trans-Hexadec-2-enoyl-[acp] + NADPH <=> NADP(+) + palmitoyl-[acyl-carrier protein] | intracellular | 1.3.1.10, 2.3.1.85 | MC5_05360 | -
R07763 | H(+) + 3-Oxostearoyl-[acp] + NADPH <=> 3-Hydroxyoctadecanoyl-[acp] + NADP(+) | intracellular | 1.1.1.100 | MC5_01930 | -
R07764 | H2O + (2E)-Octadecenoyl-[acp] <=> 3-Hydroxyoctadecanoyl-[acp] | intracellular | 4.2.1.134 | MC5_00890 | -
(3R)-3-Hydroxypalmitoyl-[acyl-carrier-protein]:NADP+ oxidoreductase | H(+) + 3-oxopalmitoyl-[acyl-carrier protein] + NADPH <=> (3R)-3-Hydroxypalmitoyl-[acyl-carrier protein] + NADP(+) | intracellular | 1.1.1.100, 2.3.1.85, 2.3.1.86 | MC5_01930 | -
(3R)-3-Hydroxypalmitoyl-[acyl-carrier-protein] hydro-lyase | H2O + trans-Hexadec-2-enoyl-[acp] <=> (3R)-3-Hydroxypalmitoyl-[acyl-carrier protein] | intracellular | 2.3.1.85, 2.3.1.86, 4.2.1.59, 4.2.1.61 | MC5_00890 | -
(3R)-3-Hydroxytetradecanoyl-[acyl-carrier-protein]:NADP+ oxidoreductase | H(+) + 3-Oxotetradecanoyl-[acp] + NADPH <=> (3R)-3-Hydroxytetradecanoyl-[acyl-carrier protein] + NADP(+) | intracellular | 1.1.1.100, 2.3.1.85, 2.3.1.86 | MC5_01930 | -
(3R)-3-Hydroxypalmitoyl-[acyl-carrier-protein] hydro-lyase | H2O + trans-Tetradec-2-enoyl-[acp] <=> (3R)-3-Hydroxytetradecanoyl-[acyl-carrier protein] | intracellular | 2.3.1.85, 2.3.1.86, 4.2.1.59, 4.2.1.61 | MC5_00890 | -
(3R)-3-Hydroxydodecanoyl-[acyl-carrier-protein]:NADP+ oxidoreductase | H(+) + 3-Oxododecanoyl-[acp] + NADPH <=> (R)-3-Hydroxydodecanoyl-[acp] + NADP(+) | intracellular | 1.1.1.100, 2.3.1.85, 2.3.1.86 | MC5_01930 | -
(3R)-3-Hydroxybutanoyl-[acyl-carrier-protein] hydro-lyase | H2O + trans-Dodec-2-enoyl-[acp] <=> (R)-3-Hydroxydodecanoyl-[acp] | intracellular | 2.3.1.85, 2.3.1.86, 4.2.1.58, 4.2.1.59, 4.2.1.60, 4.2.1.61 | MC5_00890 | -
(3R)-3-Hydroxydecanoyl-[acyl-carrier-protein]:NADP+ oxidoreductase | H(+) + 3-Oxodecanoyl-[acp] + NADPH <=> (3R)-3-Hydroxydecanoyl-[acyl-carrier protein] + NADP(+) | intracellular | 1.1.1.100, 2.3.1.85, 2.3.1.86 | MC5_01930 | -
(3R)-3-Hydroxybutanoyl-[acyl-carrier-protein] hydro-lyase | H2O + trans-Dec-2-enoyl-[acp] <=> (3R)-3-Hydroxydecanoyl-[acyl-carrier protein] | intracellular | 2.3.1.85, 2.3.1.86, 4.2.1.58, 4.2.1.59, 4.2.1.60, 4.2.1.61 | MC5_00890 | -
(3R)-3-Hydroxyoctanoyl-[acyl-carrier-protein]:NADP+ oxidoreductase | H(+) + 3-Oxooctanoyl-[acp] + NADPH <=> (3R)-3-Hydroxyoctanoyl-[acyl-carrier protein] + NADP(+) | intracellular | 1.1.1.100, 2.3.1.85, 2.3.1.86 | MC5_01930 | -
(3R)-3-Hydroxybutanoyl-[acyl-carrier-protein] hydro-lyase | H2O + trans-Oct-2-enoyl-[acp] <=> (3R)-3-Hydroxyoctanoyl-[acyl-carrier protein] | intracellular | 2.3.1.85, 2.3.1.86, 4.2.1.58, 4.2.1.59, 4.2.1.61 | MC5_00890 | -
(3R)-3-Hydroxyhexanoyl-[acyl-carrier-protein]:NADP+ oxidoreductase | H(+) + 3-Oxohexanoyl-[acp] + NADPH <=> (R)-3-Hydroxyhexanoyl-[acp] + NADP(+) | intracellular | 1.1.1.100, 2.3.1.85, 2.3.1.86 | MC5_01930 | -
(3R)-3-Hydroxybutanoyl-[acyl-carrier-protein] hydro-lyase | H2O + trans-Hex-2-enoyl-[acp] <=> (R)-3-Hydroxyhexanoyl-[acp] | intracellular | 2.3.1.85, 2.3.1.86, 4.2.1.58, 4.2.1.59 | MC5_00890 | -
(3R)-3-Hydroxybutanoyl-[acyl-carrier protein]:NADP+ oxidoreductase | H(+) + acetoacetyl-[acyl-carrier protein] + NADPH <=> NADP(+) + (3R)-3-Hydroxybutanoyl-[acyl-carrier protein] | intracellular | 1.1.1.100, 2.3.1.85, 2.3.1.86 | MC5_01930 | -
(3R)-3-Hydroxybutanoyl-[acyl-carrier-protein] hydro-lyase | H2O + But-2-enoyl-[acyl-carrier protein] <=> (3R)-3-Hydroxybutanoyl-[acyl-carrier protein] | intracellular | 4.2.1.58, 4.2.1.59 | MC5_00890 | -
Tetradecanoyl-[acyl-carrier protein]:malonyl-CoA C-acyltransferase(decarboxylating, oxoacyl- and enoyl-reducing and thioester-hydrolysing) | H(+) + trans-Tetradec-2-enoyl-[acp] + NADPH <=> NADP(+) + myristoyl-[acyl-carrier protein] | intracellular | 1.3.1.10, 2.3.1.85 | MC5_05360 | -
Tetradecanoyl-[acyl-carrier protein]:malonyl-[acyl-carrier-protein] C-acyltransferase (decarboxylating) | CO(2) + 3-oxopalmitoyl-[acyl-carrier protein] + holo-[acyl-carrier protein] <=> carboxyacetyl-[acyl-carrier protein] + myristoyl-[acyl-carrier protein] | intracellular | 2.3.1.179, 2.3.1.180, 2.3.1.41, 2.3.1.85, 2.3.1.86 | MC5_01920 | -
Acyl-[acyl-carrier-protein]:malonyl-[acyl-carrier-protein] C-acyltransferase (decarboxylating) | acetyl-[acyl-carrier protein] + carboxyacetyl-[acyl-carrier protein] <=> acetoacetyl-[acyl-carrier protein] + CO(2) + holo-[acyl-carrier protein] | intracellular | 2.3.1.179, 2.3.1.180, 2.3.1.41, 2.3.1.85, 2.3.1.86 | MC5_01835 or MC5_01920 | -
acetyl-CoA:[acyl-carrier-protein] S-acetyltransferase | CoA + acetyl-[acyl-carrier protein] <=> acetyl-CoA(4-) + holo-[acyl-carrier protein] | intracellular | 2.3.1.179, 2.3.1.180, 2.3.1.38, 2.3.1.41, 2.3.1.85, 2.3.1.86 | MC5_01835 | -
dodecanoyl-[acyl-carrier-protein]:malonyl-[acyl-carrier-protein] C-acyltransferase (decarboxylating) | CO(2) + 3-Oxotetradecanoyl-[acp] + holo-[acyl-carrier protein] <=> carboxyacetyl-[acyl-carrier protein] + a dodecanoyl-[acp] | intracellular | 2.3.1.179, 2.3.1.180, 2.3.1.41, 2.3.1.85, 2.3.1.86 | MC5_01920 | -
Dodecanoyl-[acyl-carrier protein]:malonyl-CoA C-acyltransferase(decarboxylating, oxoacyl- and enoyl-reducing) | H(+) + NADH(2-) + trans-Dodec-2-enoyl-[acp] <=> a dodecanoyl-[acp] + NAD(+) | intracellular | 1.3.1.9, 2.3.1.86 | MC5_05360 | -
Dodecanoyl-[acyl-carrier protein]: malonyl-CoA C-acyltransferase(decarboxylating, oxoacyl- and enoyl-reducing and thioester-hydrolysing) | H(+) + trans-Dodec-2-enoyl-[acp] + NADPH <=> NADP(+) + a dodecanoyl-[acp] | intracellular | 1.3.1.10, 2.3.1.85 | MC5_05360 | -
Decanoyl-[acyl-carrier protein]:malonyl-CoA C-acyltransferase(decarboxylating, oxoacyl- and enoyl-reducing and thioester-hydrolysing) | H(+) + trans-Dec-2-enoyl-[acp] + NADPH <=> decanoyl-[acyl-carrier protein] + NADP(+) | intracellular | 1.3.1.10, 2.3.1.85 | MC5_05360 | -
Decanoyl-[acyl-carrier protein]:malonyl-[acyl-carrier-protein] C-acyltransferase (decarboxylating) | CO(2) + 3-Oxododecanoyl-[acp] + holo-[acyl-carrier protein] <=> decanoyl-[acyl-carrier protein] + carboxyacetyl-[acyl-carrier protein] | intracellular | 2.3.1.179, 2.3.1.180, 2.3.1.41, 2.3.1.85, 2.3.1.86 | MC5_01920 | -
Decanoyl-[acyl-carrier protein]:malonyl-CoA C-acyltransferase(decarboxylating, oxoacyl- and enoyl-reducing) | H(+) + NADH(2-) + trans-Dec-2-enoyl-[acp] <=> decanoyl-[acyl-carrier protein] + NAD(+) | intracellular | 1.3.1.9, 2.3.1.86 | MC5_05360 | -
Tetradecanoyl-[acyl-carrier protein]:malonyl-CoA C-acyltransferase(decarboxylating, oxoacyl- and enoyl-reducing) | H(+) + NADH(2-) + trans-Tetradec-2-enoyl-[acp] <=> myristoyl-[acyl-carrier protein] + NAD(+) | intracellular | 1.3.1.9, 2.3.1.86 | MC5_05360 | -
Octanoyl-[acyl-carrier protein]:malonyl-CoA C-acyltransferase(decarboxylating, oxoacyl- and enoyl-reducing) | H(+) + NADH(2-) + trans-Oct-2-enoyl-[acp] <=> NAD(+) + octanoyl-[acyl-carrier protein] | intracellular | 1.3.1.9, 2.3.1.86 | MC5_05360 | -
Hexanoyl-[acyl-carrier protein]:malonyl-CoA C-acyltransferase(decarboxylating, oxoacyl- and enoyl-reducing) | H(+) + NADH(2-) + trans-Hex-2-enoyl-[acp] <=> Hexanoyl-[acp] + NAD(+) | intracellular | 1.3.1.9, 2.3.1.86 | MC5_05360 | -
hexanoyl-[acyl-carrier protein]:malonyl-[acyl-carrier-protein] C-acyltransferase (decarboxylating) | CO(2) + 3-Oxooctanoyl-[acp] + holo-[acyl-carrier protein] <=> carboxyacetyl-[acyl-carrier protein] + Hexanoyl-[acp] | intracellular | 2.3.1.179, 2.3.1.180, 2.3.1.41, 2.3.1.85, 2.3.1.86 | MC5_01920 | -
Hexanoyl-[acyl-carrier protein]:oxoacyl- and enoyl-reducing and thioester-hydrolysing) | H(+) + trans-Hex-2-enoyl-[acp] + NADPH <=> Hexanoyl-[acp] + NADP(+) | intracellular | 1.3.1.10, 2.3.1.85 | MC5_05360 | -
Octanoyl-[acyl-carrier protein]:malonyl-CoA C-acyltransferase(decarboxylating, oxoacyl- and enoyl-reducing and thioester-hydrolysing) | H(+) + trans-Oct-2-enoyl-[acp] + NADPH <=> NADP(+) + octanoyl-[acyl-carrier protein] | intracellular | 1.3.1.10, 2.3.1.85 | MC5_05360 | -
Butyryl-[acyl-carrier protein]:malonyl-CoA C-acyltransferase(decarboxylating, oxoacyl- and enoyl-reducing and thioester-hydrolysing) | H(+) + But-2-enoyl-[acyl-carrier protein] + NADPH <=> Butyryl-[acp] + NADP(+) | intracellular | 1.3.1.10 | MC5_05360 | -
butyryl-[acyl-carrier protein]:malonyl-[acyl-carrier-protein] C-acyltransferase (decarboxylating) | CO(2) + 3-Oxohexanoyl-[acp] + holo-[acyl-carrier protein] <=> carboxyacetyl-[acyl-carrier protein] + Butyryl-[acp] | intracellular | 2.3.1.179, 2.3.1.180, 2.3.1.41, 2.3.1.85, 2.3.1.86 | MC5_01920 | -
Butyryl-[acyl-carrier protein]:malonyl-CoA C-acyltransferase(decarboxylating, oxoacyl- and enoyl-reducing) | H(+) + NADH(2-) + But-2-enoyl-[acyl-carrier protein] <=> Butyryl-[acp] + NAD(+) | intracellular | 1.3.1.9, 2.3.1.86 | MC5_05360 | -
Octanoyl-[acyl-carrier protein]:malonyl-[acyl-carrier-protein] C-acyltransferase (decarboxylating) | CO(2) + 3-Oxodecanoyl-[acp] + holo-[acyl-carrier protein] <=> carboxyacetyl-[acyl-carrier protein] + octanoyl-[acyl-carrier protein] | intracellular | 2.3.1.179, 2.3.1.180, 2.3.1.41, 2.3.1.85, 2.3.1.86 | MC5_01920 | -
Malonyl-CoA:[acyl-carrier-protein] S-malonyltransferase | CoA + carboxyacetyl-[acyl-carrier protein] <=> malonyl-CoA(5-) + holo-[acyl-carrier protein] | intracellular | 2.3.1.0, 2.3.1.39, 2.3.1.85, 2.3.1.86 | MC5_02010 | -

Subsystem: Fatty acid biosynthesis